Transport, periplasmatic in Escherichia coli PA48 (part 1 of 6)
Subsystem of AGORA2 Escherichia coli PA48, a genome-scale metabolic model of Escherichia coli PA48, version 2.01. It holds 1130 reactions.

- 1,5-Diaminopentane [extracellular space] <-> 1,5-Diaminopentane [periplasm]. 1,5-Diaminopentane diffusion extracellular to periplasm, no gene assigned.
- 1,5-Diaminopentane [cytosol] + H+ [periplasm] + L-lysine [periplasm] <-> 1,5-Diaminopentane [periplasm] + H+ [cytosol] + L-lysine [cytosol]. Lysine/Cadaverine antiporter, periplasmatic, no gene assigned.
- H+ [periplasm] + L-lysine [periplasm] <-> H+ [cytosol] + L-lysine [cytosol]. L-lysine reversible transport via proton symport, periplasmatic, no gene assigned.
- H+ [periplasm] + L-lysine [cytosol] -> H+ [cytosol] + L-lysine [periplasm]. L-lysine transport out via proton antiport (cytoplasm to extracellular), periplasmatic, no gene assigned.
- L-lysine [extracellular space] <-> L-lysine [periplasm]. L-lysine diffusion extracellular to periplasm, no gene assigned.
- 1,5-Diaminopentane [cytosol] -> 1,5-Diaminopentane [periplasm]. 1,5-Diaminopentane (cadaverine) export, periplasmatic, no gene assigned.
- 1-hydroxy S-ibuprofen-glucuronide [extracellular space] <-> 1-hydroxy S-ibuprofen-glucuronide [periplasm]. 1-hydroxy S-ibuprofen-glucuronide diffusion extracellular to periplasm, no gene assigned.
- 1-hydroxy S-ibuprofen-glucuronide [periplasm] + H+ [periplasm] -> 1-hydroxy S-ibuprofen-glucuronide [cytosol] + H+ [cytosol]. Glucuronate transport in via proton symport (in),1-hydroxy S-ibuprofen-glucuronide, periplasmatic, no gene assigned.
- 1-hydroxy S-ibuprofen [cytosol] -> 1-hydroxy S-ibuprofen [periplasm]. beta-glucuronidase reaction product export,1-hydroxy S-ibuprofen, periplasmatic, no gene assigned.
- 1-hydroxy S-ibuprofen [extracellular space] <-> 1-hydroxy S-ibuprofen [periplasm]. 1-hydroxy S-ibuprofen diffusion extracellular to periplasm, no gene assigned.
- 1-OH-midazolam-glucuronide [extracellular space] <-> 1-OH-midazolam-glucuronide [periplasm]. 1-OH-midazolam-glucuronide diffusion extracellular to periplasm, no gene assigned.
- 1-OH-midazolam-glucuronide [periplasm] + H+ [periplasm] -> 1-OH-midazolam-glucuronide [cytosol] + H+ [cytosol]. Glucuronate transport in via proton symport 1-OH-midazolam-glucuronide, periplasmatic, no gene assigned.
- 1-OH-midazolam [cytosol] -> 1-OH-midazolam [periplasm]. beta-glucuronidase reaction product export 1-OH-midazolam, periplasmatic, no gene assigned.
- 1-OH-midazolam [extracellular space] <-> 1-OH-midazolam [periplasm]. 1-OH-midazolam diffusion extracellular to periplasm, no gene assigned.
- 2-Dehydro-3-deoxy-D-gluconate [extracellular space] <-> 2-Dehydro-3-deoxy-D-gluconate [periplasm]. 2-Dehydro-3-deoxy-D-gluconate diffusion extracellular to periplasm, no gene assigned.
- 2-Dehydro-3-deoxy-D-gluconate [periplasm] + H+ [periplasm] <-> 2-Dehydro-3-deoxy-D-gluconate [cytosol] + H+ [cytosol]. 2-dehydro-3-deoxy-D-gluconate transport via proton symport, reversible, periplasmatic, no gene assigned.
- 2-Demethylmenaquinone 8 [extracellular space] <-> 2-Demethylmenaquinone 8 [periplasm]. 2-Demethylmenaquinone 8 diffusion extracellular to periplasm, no gene assigned.
- 2-Demethylmenaquinone 8 [periplasm] + ATP [cytosol] + H2O [cytosol] -> 2-Demethylmenaquinone 8 [cytosol] + ADP [cytosol] + H+ [cytosol] + phosphate [cytosol]. 2-Demethylmenaquinone 8 uptake via ABC transporter, periplasmatic, no gene assigned.
- 2-hydroxy-atorvastatin-acyl-glucuronide [extracellular space] <-> 2-hydroxy-atorvastatin-acyl-glucuronide [periplasm]. 2-hydroxy-atorvastatin-acyl-glucuronide diffusion extracellular to periplasm, no gene assigned.
- 2-hydroxy-atorvastatin-acyl-glucuronide [periplasm] + H+ [periplasm] -> 2-hydroxy-atorvastatin-acyl-glucuronide [cytosol] + H+ [cytosol]. Glucuronate transport in via proton symport 2-hydroxy-atorvastatin-acyl-glucuronide, periplasmatic, no gene assigned.
- 2-hydroxy-atorvastatin-acid / ortho-hydroxy-atorvastatin acid [cytosol] -> 2-hydroxy-atorvastatin-acid / ortho-hydroxy-atorvastatin acid [periplasm]. beta-glucuronidase reaction product export 2-hydroxy-atorvastatin-acid / ortho-hydroxy-atorvastatin acid, periplasmatic, no gene assigned.
- 2-hydroxy-atorvastatin-acid / ortho-hydroxy-atorvastatin acid [extracellular space] <-> 2-hydroxy-atorvastatin-acid / ortho-hydroxy-atorvastatin acid [periplasm]. 2-hydroxy-atorvastatin-acid / ortho-hydroxy-atorvastatin acid diffusion extracellular to periplasm, no gene assigned.
- 2-hydroxy-atorvastatin-lactone-glucuronide [extracellular space] <-> 2-hydroxy-atorvastatin-lactone-glucuronide [periplasm]. 2-hydroxy-atorvastatin-lactone-glucuronide diffusion extracellular to periplasm, no gene assigned.
- 2-hydroxy-atorvastatin-lactone-glucuronide [periplasm] + H+ [periplasm] -> 2-hydroxy-atorvastatin-lactone-glucuronide [cytosol] + H+ [cytosol]. Glucuronate transport in via proton symport 2-hydroxy-atorvastatin-lactone-glucuronide, periplasmatic, no gene assigned.
- 2-hydroxy-atorvastatin-lactone / ortho-hydroxy-atorvastatin lactone [cytosol] -> 2-hydroxy-atorvastatin-lactone / ortho-hydroxy-atorvastatin lactone [periplasm]. beta-glucuronidase reaction product export 2-hydroxy-atorvastatin-lactone / ortho-hydroxy-atorvastatin lactone, periplasmatic, no gene assigned.
- 2-hydroxy-atorvastatin-lactone / ortho-hydroxy-atorvastatin lactone [extracellular space] <-> 2-hydroxy-atorvastatin-lactone / ortho-hydroxy-atorvastatin lactone [periplasm]. 2-hydroxy-atorvastatin-lactone / ortho-hydroxy-atorvastatin lactone diffusion extracellular to periplasm, no gene assigned.
- 2-hydroxy S-ibuprofen-glucuronide [extracellular space] <-> 2-hydroxy S-ibuprofen-glucuronide [periplasm]. 2-hydroxy S-ibuprofen-glucuronide diffusion extracellular to periplasm, no gene assigned.
- 2-hydroxy S-ibuprofen-glucuronide [periplasm] + H+ [periplasm] -> 2-hydroxy S-ibuprofen-glucuronide [cytosol] + H+ [cytosol]. Glucuronate transport in via proton symport (in),2-hydroxy S-ibuprofen-glucuronide, periplasmatic, no gene assigned.
- 2-hydroxy-S-ibuprofen [cytosol] -> 2-hydroxy-S-ibuprofen [periplasm]. beta-glucuronidase reaction product export,2-hydroxy-S-ibuprofen, periplasmatic, no gene assigned.
- 2-hydroxy-S-ibuprofen [extracellular space] <-> 2-hydroxy-S-ibuprofen [periplasm]. 2-hydroxy-S-ibuprofen diffusion extracellular to periplasm, no gene assigned.
- 2-Oxobutanoate [extracellular space] <-> 2-Oxobutanoate [periplasm]. 2-Oxobutanoate diffusion extracellular to periplasm, no gene assigned.
- 2-Oxobutanoate [periplasm] + H+ [periplasm] <-> 2-Oxobutanoate [cytosol] + H+ [cytosol]. 2-Oxobutanoate transport via proton symport, reversible, periplasmatic, no gene assigned.
- 2-Hydroxy Carbamazepine Glucuronide [extracellular space] <-> 2-Hydroxy Carbamazepine Glucuronide [periplasm]. 2-Hydroxy Carbamazepine Glucuronide diffusion extracellular to periplasm, no gene assigned.
- 2-Hydroxy Carbamazepine Glucuronide [periplasm] + H+ [periplasm] -> 2-Hydroxy Carbamazepine Glucuronide [cytosol] + H+ [cytosol]. Glucuronate transport in via proton symport 2-Hydroxy Carbamazepine Glucuronide, periplasmatic, no gene assigned.
- 2-Hydroxycarbamazepine [cytosol] -> 2-Hydroxycarbamazepine [periplasm]. beta-glucuronidase reaction product export 2-Hydroxycarbamazepine, periplasmatic, no gene assigned.
- 2-Hydroxycarbamazepine [extracellular space] <-> 2-Hydroxycarbamazepine [periplasm]. 2-Hydroxycarbamazepine diffusion extracellular to periplasm, no gene assigned.
- 2-Hydroxymetronidazole Glucuronide [extracellular space] <-> 2-Hydroxymetronidazole Glucuronide [periplasm]. 2-Hydroxymetronidazole Glucuronide diffusion extracellular to periplasm, no gene assigned.
- 2-Hydroxymetronidazole Glucuronide [periplasm] + H+ [periplasm] -> 2-Hydroxymetronidazole Glucuronide [cytosol] + H+ [cytosol]. Glucuronate transport in via proton symport 2-Hydroxymetronidazole Glucuronide, periplasmatic, no gene assigned.
- 2-Hydroxymetronidazole [cytosol] -> 2-Hydroxymetronidazole [periplasm]. beta-glucuronidase reaction product export 2-Hydroxymetronidazole, periplasmatic, no gene assigned.
- 2-Hydroxymetronidazole [extracellular space] <-> 2-Hydroxymetronidazole [periplasm]. 2-Hydroxymetronidazole diffusion extracellular to periplasm, no gene assigned.
- L-dopa [extracellular space] <-> L-dopa [periplasm]. L-dopa diffusion extracellular to periplasm, no gene assigned.
- L-dopa [periplasm] + Dopamine [cytosol] <-> L-dopa [cytosol] + Dopamine [periplasm]. L-Dopa/Dopamine antiport, periplasmatic, no gene assigned.
- Dopamine [extracellular space] <-> Dopamine [periplasm]. Dopamine diffusion extracellular to periplasm, no gene assigned.
- 3-hydroxy S-ibuprofen-glucuronide [extracellular space] <-> 3-hydroxy S-ibuprofen-glucuronide [periplasm]. 3-hydroxy S-ibuprofen-glucuronide diffusion extracellular to periplasm, no gene assigned.
- 3-hydroxy S-ibuprofen-glucuronide [periplasm] + H+ [periplasm] -> 3-hydroxy S-ibuprofen-glucuronide [cytosol] + H+ [cytosol]. Glucuronate transport in via proton symport (in),3-hydroxy S-ibuprofen-glucuronide, periplasmatic, no gene assigned.
- 3-hydroxy S-ibuprofen [cytosol] -> 3-hydroxy S-ibuprofen [periplasm]. beta-glucuronidase reaction product export,3-hydroxy S-ibuprofen, periplasmatic, no gene assigned.
- 3-hydroxy S-ibuprofen [extracellular space] <-> 3-hydroxy S-ibuprofen [periplasm]. 3-hydroxy S-ibuprofen diffusion extracellular to periplasm, no gene assigned.
- 3-methoxy-acetaminophen [cytosol] -> 3-methoxy-acetaminophen [periplasm]. beta-glucuronidase reaction product export 3-methoxy-acetaminophen, periplasmatic, no gene assigned.
- 3-methoxy-acetaminophen [extracellular space] <-> 3-methoxy-acetaminophen [periplasm]. 3-methoxy-acetaminophen diffusion extracellular to periplasm, no gene assigned.
- 3-Hydroxy Carbamazepine Glucuronide [extracellular space] <-> 3-Hydroxy Carbamazepine Glucuronide [periplasm]. 3-Hydroxy Carbamazepine Glucuronide diffusion extracellular to periplasm, no gene assigned.
- 3-Hydroxy Carbamazepine Glucuronide [periplasm] + H+ [periplasm] -> 3-Hydroxy Carbamazepine Glucuronide [cytosol] + H+ [cytosol]. Glucuronate transport in via proton symport 3-Hydroxy Carbamazepine Glucuronide, periplasmatic, no gene assigned.
- 3-Hydroxycarbamazepine [cytosol] -> 3-Hydroxycarbamazepine [periplasm]. beta-glucuronidase reaction product export 3-Hydroxycarbamazepine, periplasmatic, no gene assigned.
- 3-Hydroxycarbamazepine [extracellular space] <-> 3-Hydroxycarbamazepine [periplasm]. 3-Hydroxycarbamazepine diffusion extracellular to periplasm, no gene assigned.
- 3-Hydroxydesloratadine Glucuronide [extracellular space] <-> 3-Hydroxydesloratadine Glucuronide [periplasm]. 3-Hydroxydesloratadine Glucuronide diffusion extracellular to periplasm, no gene assigned.
- 3-Hydroxydesloratadine Glucuronide [periplasm] + H+ [periplasm] -> 3-Hydroxydesloratadine Glucuronide [cytosol] + H+ [cytosol]. Glucuronate transport in via proton symport 3-Hydroxydesloratadine Glucuronide, periplasmatic, no gene assigned.
- 3-Hydroxydesloratadine [cytosol] -> 3-Hydroxydesloratadine [periplasm]. beta-glucuronidase reaction product export 3-Hydroxydesloratadine, periplasmatic, no gene assigned.
- 3-Hydroxydesloratadine [extracellular space] <-> 3-Hydroxydesloratadine [periplasm]. 3-Hydroxydesloratadine diffusion extracellular to periplasm, no gene assigned.
- 3-Hydroxy N-Desethylamiodarone Glucuronide (3-Hydroxy_MDEA_Glc) (M15) [extracellular space] <-> 3-Hydroxy N-Desethylamiodarone Glucuronide (3-Hydroxy_MDEA_Glc) (M15) [periplasm]. 3-Hydroxy N-Desethylamiodarone Glucuronide (3-Hydroxy_MDEA_Glc) (M15) diffusion extracellular to periplasm, no gene assigned.
- 3-Hydroxy N-Desethylamiodarone Glucuronide (3-Hydroxy_MDEA_Glc) (M15) [periplasm] + H+ [periplasm] -> 3-Hydroxy N-Desethylamiodarone Glucuronide (3-Hydroxy_MDEA_Glc) (M15) [cytosol] + H+ [cytosol]. Glucuronate transport in via proton symport 3-Hydroxy N-Desethylamiodarone Glucuronide (3-Hydroxy_MDEA_Glc) (M15), periplasmatic, no gene assigned.
- 3-Hydroxy N-Desethylamiodarone (3-Hydroxy_MDEA) (M8) [cytosol] -> 3-Hydroxy N-Desethylamiodarone (3-Hydroxy_MDEA) (M8) [periplasm]. beta-glucuronidase reaction product export 3-Hydroxy N-Desethylamiodarone (3-Hydroxy_MDEA) (M8), periplasmatic, no gene assigned.
- 3-Hydroxy N-Desethylamiodarone (3-Hydroxy_MDEA) (M8) [extracellular space] <-> 3-Hydroxy N-Desethylamiodarone (3-Hydroxy_MDEA) (M8) [periplasm]. 3-Hydroxy N-Desethylamiodarone (3-Hydroxy_MDEA) (M8) diffusion extracellular to periplasm, no gene assigned.
- 3-Hydroxymorphinan O-Glucuronide [extracellular space] <-> 3-Hydroxymorphinan O-Glucuronide [periplasm]. 3-Hydroxymorphinan O-Glucuronide diffusion extracellular to periplasm, no gene assigned.
- 3-Hydroxymorphinan O-Glucuronide [periplasm] + H+ [periplasm] -> 3-Hydroxymorphinan O-Glucuronide [cytosol] + H+ [cytosol]. Glucuronate transport in via proton symport 3-Hydroxymorphinan O-Glucuronide, periplasmatic, no gene assigned.
- 3-Hydroxymorphinan [cytosol] -> 3-Hydroxymorphinan [periplasm]. beta-glucuronidase reaction product export 3-Hydroxymorphinan, periplasmatic, no gene assigned.
- 3-Hydroxymorphinan [extracellular space] <-> 3-Hydroxymorphinan [periplasm]. 3-Hydroxymorphinan diffusion extracellular to periplasm, no gene assigned.
- 4-Aminobutanoate [extracellular space] <-> 4-Aminobutanoate [periplasm]. 4-Aminobutanoate diffusion extracellular to periplasm, no gene assigned.
- 4-Aminobutanoate [periplasm] + H+ [periplasm] -> 4-Aminobutanoate [cytosol] + H+ [cytosol]. 4-aminobutyrate reversible transport in via proton symport, irreversible, periplasmatic, no gene assigned.
- 4-Aminobutanoate [cytosol] + L-glutamate [periplasm] <-> 4-Aminobutanoate [periplasm] + L-glutamate [cytosol]. 4-aminobutyrate/glutamate antiport, periplasmatic, no gene assigned.
- 4-Aminobenzoate [extracellular space] <-> 4-Aminobenzoate [periplasm]. 4-Aminobenzoate diffusion extracellular to periplasm, no gene assigned.
- 4-Aminobenzoate [periplasm] + H+ [periplasm] -> 4-Aminobenzoate [cytosol] + H+ [cytosol]. 4-aminobenzoic acid transport via proton symport, periplasmatic, no gene assigned.
- 4-Dehydroxytempol 1-O-Glucuronide [extracellular space] <-> 4-Dehydroxytempol 1-O-Glucuronide [periplasm]. 4-Dehydroxytempol 1-O-Glucuronide diffusion extracellular to periplasm, no gene assigned.
- 4-Dehydroxytempol 1-O-Glucuronide [periplasm] + H+ [periplasm] -> 4-Dehydroxytempol 1-O-Glucuronide [cytosol] + H+ [cytosol]. Glucuronate transport in via proton symport 4-Dehydroxytempol 1-O-Glucuronide, periplasmatic, no gene assigned.
- 4-Dehydroxytempol [cytosol] -> 4-Dehydroxytempol [periplasm]. beta-glucuronidase reaction product export 4-Dehydroxytempol, periplasmatic, no gene assigned.
- 4-Dehydroxytempol [extracellular space] <-> 4-Dehydroxytempol [periplasm]. 4-Dehydroxytempol diffusion extracellular to periplasm, no gene assigned.
- 4-OH-midazolam-glucuronide [extracellular space] <-> 4-OH-midazolam-glucuronide [periplasm]. 4-OH-midazolam-glucuronide diffusion extracellular to periplasm, no gene assigned.
- 4-OH-midazolam-glucuronide [periplasm] + H+ [periplasm] -> 4-OH-midazolam-glucuronide [cytosol] + H+ [cytosol]. Glucuronate transport in via proton symport 4-OH-midazolam-glucuronide, periplasmatic, no gene assigned.
- 4-OH-midazolam [cytosol] -> 4-OH-midazolam [periplasm]. beta-glucuronidase reaction product export 4-OH-midazolam, periplasmatic, no gene assigned.
- 4-OH-midazolam [extracellular space] <-> 4-OH-midazolam [periplasm]. 4-OH-midazolam diffusion extracellular to periplasm, no gene assigned.
- 4-Hydroxydiclofenac Glucuronide [extracellular space] <-> 4-Hydroxydiclofenac Glucuronide [periplasm]. 4-Hydroxydiclofenac Glucuronide diffusion extracellular to periplasm, no gene assigned.
- 4-Hydroxydiclofenac Glucuronide [periplasm] + H+ [periplasm] -> 4-Hydroxydiclofenac Glucuronide [cytosol] + H+ [cytosol]. Glucuronate transport in via proton symport 4-Hydroxydiclofenac Glucuronide, periplasmatic, no gene assigned.
- 4-Hydroxydiclofenac [cytosol] -> 4-Hydroxydiclofenac [periplasm]. beta-glucuronidase reaction product export 4-Hydroxydiclofenac, periplasmatic, no gene assigned.
- 4-Hydroxydiclofenac [extracellular space] <-> 4-Hydroxydiclofenac [periplasm]. 4-Hydroxydiclofenac diffusion extracellular to periplasm, no gene assigned.
- 4-Hydroxybenzyl Ketoprofen Glucuronide [extracellular space] <-> 4-Hydroxybenzyl Ketoprofen Glucuronide [periplasm]. 4-Hydroxybenzyl Ketoprofen Glucuronide diffusion extracellular to periplasm, no gene assigned.
- 4-Hydroxybenzyl Ketoprofen Glucuronide [periplasm] + H+ [periplasm] -> 4-Hydroxybenzyl Ketoprofen Glucuronide [cytosol] + H+ [cytosol]. Glucuronate transport in via proton symport 4-Hydroxybenzyl Ketoprofen Glucuronide, periplasmatic, no gene assigned.
- 4-Hydroxybenzyl Ketoprofen [cytosol] -> 4-Hydroxybenzyl Ketoprofen [periplasm]. beta-glucuronidase reaction product export 4-Hydroxybenzyl Ketoprofen, periplasmatic, no gene assigned.
- 4-Hydroxybenzyl Ketoprofen [extracellular space] <-> 4-Hydroxybenzyl Ketoprofen [periplasm]. 4-Hydroxybenzyl Ketoprofen diffusion extracellular to periplasm, no gene assigned.
- 4-Hydroxy Levamisole Glucuronide [extracellular space] <-> 4-Hydroxy Levamisole Glucuronide [periplasm]. 4-Hydroxy Levamisole Glucuronide diffusion extracellular to periplasm, no gene assigned.
- 4-Hydroxy Levamisole Glucuronide [periplasm] + H+ [periplasm] -> 4-Hydroxy Levamisole Glucuronide [cytosol] + H+ [cytosol]. Glucuronate transport in via proton symport 4-Hydroxy Levamisole Glucuronide, periplasmatic, no gene assigned.
- 4-Hydroxy Levamisole (M1) [cytosol] -> 4-Hydroxy Levamisole (M1) [periplasm]. beta-glucuronidase reaction product export 4-Hydroxy Levamisole (M1), periplasmatic, no gene assigned.
- 4-Hydroxy Levamisole (M1) [extracellular space] <-> 4-Hydroxy Levamisole (M1) [periplasm]. 4-Hydroxy Levamisole (M1) diffusion extracellular to periplasm, no gene assigned.
- 4-Hydroxymethamphetamine Glucuronide [extracellular space] <-> 4-Hydroxymethamphetamine Glucuronide [periplasm]. 4-Hydroxymethamphetamine Glucuronide diffusion extracellular to periplasm, no gene assigned.
- 4-Hydroxymethamphetamine Glucuronide [periplasm] + H+ [periplasm] -> 4-Hydroxymethamphetamine Glucuronide [cytosol] + H+ [cytosol]. Glucuronate transport in via proton symport 4-Hydroxymethamphetamine Glucuronide, periplasmatic, no gene assigned.
- 4-Hydroxymethamphetamine [cytosol] -> 4-Hydroxymethamphetamine [periplasm]. beta-glucuronidase reaction product export 4-Hydroxymethamphetamine, periplasmatic, no gene assigned.
- 4-Hydroxymethamphetamine [extracellular space] <-> 4-Hydroxymethamphetamine [periplasm]. 4-Hydroxymethamphetamine diffusion extracellular to periplasm, no gene assigned.
- 4-Hydroxypropranolol Glucuronide [extracellular space] <-> 4-Hydroxypropranolol Glucuronide [periplasm]. 4-Hydroxypropranolol Glucuronide diffusion extracellular to periplasm, no gene assigned.
- 4-Hydroxypropranolol Glucuronide [periplasm] + H+ [periplasm] -> 4-Hydroxypropranolol Glucuronide [cytosol] + H+ [cytosol]. Glucuronate transport in via proton symport 4-Hydroxypropranolol Glucuronide, periplasmatic, no gene assigned.
- 4-Hydroxypropanolol [cytosol] -> 4-Hydroxypropanolol [periplasm]. beta-glucuronidase reaction product export 4-Hydroxypropanolol, periplasmatic, no gene assigned.
- 4-Hydroxypropanolol [extracellular space] <-> 4-Hydroxypropanolol [periplasm]. 4-Hydroxypropanolol diffusion extracellular to periplasm, no gene assigned.
- 4-Hydroxy Triazolam Glucuronide [extracellular space] <-> 4-Hydroxy Triazolam Glucuronide [periplasm]. 4-Hydroxy Triazolam Glucuronide diffusion extracellular to periplasm, no gene assigned.
- 4-Hydroxy Triazolam Glucuronide [periplasm] + H+ [periplasm] -> 4-Hydroxy Triazolam Glucuronide [cytosol] + H+ [cytosol]. Glucuronate transport in via proton symport 4-Hydroxy Triazolam Glucuronide, periplasmatic, no gene assigned.
- 4-Hydroxytriazolam [cytosol] -> 4-Hydroxytriazolam [periplasm]. beta-glucuronidase reaction product export 4-Hydroxytriazolam, periplasmatic, no gene assigned.
- 4-Hydroxytriazolam [extracellular space] <-> 4-Hydroxytriazolam [periplasm]. 4-Hydroxytriazolam diffusion extracellular to periplasm, no gene assigned.
- 4-Hydroxyvoriconazole Glucuronide [extracellular space] <-> 4-Hydroxyvoriconazole Glucuronide [periplasm]. 4-Hydroxyvoriconazole Glucuronide diffusion extracellular to periplasm, no gene assigned.
- 4-Hydroxyvoriconazole Glucuronide [periplasm] + H+ [periplasm] -> 4-Hydroxyvoriconazole Glucuronide [cytosol] + H+ [cytosol]. Glucuronate transport in via proton symport 4-Hydroxyvoriconazole Glucuronide, periplasmatic, no gene assigned.
- 4-Hydroxyvoriconazole [cytosol] -> 4-Hydroxyvoriconazole [periplasm]. beta-glucuronidase reaction product export 4-Hydroxyvoriconazole, periplasmatic, no gene assigned.
- 4-Hydroxyvoriconazole [extracellular space] <-> 4-Hydroxyvoriconazole [periplasm]. 4-Hydroxyvoriconazole diffusion extracellular to periplasm, no gene assigned.
- 5-Aminosalicylic Acid (Mesalamine) [extracellular space] <-> 5-Aminosalicylic Acid (Mesalamine) [periplasm]. 5-aminosalicylic acid (Mesalamine) diffusion extracellular to periplasm, no gene assigned.
- 5-Aminosalicylic Acid (Mesalamine) [periplasm] <-> 5-Aminosalicylic Acid (Mesalamine) [cytosol]. 5-aminosalicylic acid permease, periplasmatic, no gene assigned.
- 5-Fluorouracil [extracellular space] <-> 5-Fluorouracil [periplasm]. 5-Fluorouracil diffusion extracellular to periplasm, no gene assigned.
- 5-Fluorouracil [periplasm] <-> 5-Fluorouracil [cytosol]. 5-Fluorouracil transport via Faciliated Diffusion, periplasmatic, no gene assigned.
- 5-Methyltetrahydrofolate [extracellular space] <-> 5-Methyltetrahydrofolate [periplasm]. 5-Methyltetrahydrofolate diffusion extracellular to periplasm, no gene assigned.
- 5-hydroxy-fluvastatin-glucuronide [extracellular space] <-> 5-hydroxy-fluvastatin-glucuronide [periplasm]. 5-hydroxy-fluvastatin-glucuronide diffusion extracellular to periplasm, no gene assigned.
- 5-hydroxy-fluvastatin-glucuronide [periplasm] + H+ [periplasm] -> 5-hydroxy-fluvastatin-glucuronide [cytosol] + H+ [cytosol]. Glucuronate transport in via proton symport 5-hydroxy-fluvastatin-glucuronide, periplasmatic, no gene assigned.
- 5-hydroxy-fluvastatin [cytosol] -> 5-hydroxy-fluvastatin [periplasm]. beta-glucuronidase reaction product export 5-hydroxy-fluvastatin, periplasmatic, no gene assigned.
- 5-hydroxy-fluvastatin [extracellular space] <-> 5-hydroxy-fluvastatin [periplasm]. 5-hydroxy-fluvastatin diffusion extracellular to periplasm, no gene assigned.
- 5-Hydroxy-Sulfapyridine-O-Glucuronide [extracellular space] <-> 5-Hydroxy-Sulfapyridine-O-Glucuronide [periplasm]. 5-Hydroxy-Sulfapyridine-O-Glucuronide diffusion extracellular to periplasm, no gene assigned.
- 5-Hydroxy-Sulfapyridine-O-Glucuronide [periplasm] + H+ [periplasm] -> 5-Hydroxy-Sulfapyridine-O-Glucuronide [cytosol] + H+ [cytosol]. Glucuronate transport in via proton symport 5-Hydroxy-Sulfapyridine-O-Glucuronide, periplasmatic, no gene assigned.
- 5-Hydroxy-Sulfapyridine [cytosol] -> 5-Hydroxy-Sulfapyridine [periplasm]. beta-glucuronidase reaction product export 5-Hydroxy-Sulfapyridine, periplasmatic, no gene assigned.
- 5-Hydroxy-Sulfapyridine [extracellular space] <-> 5-Hydroxy-Sulfapyridine [periplasm]. 5-Hydroxy-Sulfapyridine diffusion extracellular to periplasm, no gene assigned.
- 6-beta-OH-gliclazide-glucuronide [extracellular space] <-> 6-beta-OH-gliclazide-glucuronide [periplasm]. 6-beta-OH-gliclazide-glucuronide diffusion extracellular to periplasm, no gene assigned.
- 6-beta-OH-gliclazide-glucuronide [periplasm] + H+ [periplasm] -> 6-beta-OH-gliclazide-glucuronide [cytosol] + H+ [cytosol]. Glucuronate transport in via proton symport 6-beta-OH-gliclazide-glucuronide, periplasmatic, no gene assigned.
- 6-beta-OH-gliclazide [cytosol] -> 6-beta-OH-gliclazide [periplasm]. beta-glucuronidase reaction product export 6-beta-OH-gliclazide, periplasmatic, no gene assigned.
- 6-beta-OH-gliclazide [extracellular space] <-> 6-beta-OH-gliclazide [periplasm]. 6-beta-OH-gliclazide diffusion extracellular to periplasm, no gene assigned.
- 6-hydroxy-fluvastatin-glucuronide [extracellular space] <-> 6-hydroxy-fluvastatin-glucuronide [periplasm]. 6-hydroxy-fluvastatin-glucuronide diffusion extracellular to periplasm, no gene assigned.
- 6-hydroxy-fluvastatin-glucuronide [periplasm] + H+ [periplasm] -> 6-hydroxy-fluvastatin-glucuronide [cytosol] + H+ [cytosol]. Glucuronate transport in via proton symport 6-hydroxy-fluvastatin-glucuronide, periplasmatic, no gene assigned.
- 6-hydroxy-fluvastatin [cytosol] -> 6-hydroxy-fluvastatin [periplasm]. beta-glucuronidase reaction product export 6-hydroxy-fluvastatin, periplasmatic, no gene assigned.
- 6-hydroxy-fluvastatin [extracellular space] <-> 6-hydroxy-fluvastatin [periplasm]. 6-hydroxy-fluvastatin diffusion extracellular to periplasm, no gene assigned.
- 7-Aminoclonazepam [extracellular space] <-> 7-Aminoclonazepam [periplasm]. 7-Aminoclonazepam diffusion extracellular to periplasm, no gene assigned.
- 7-beta-OH-gliclazide-glucuronide [extracellular space] <-> 7-beta-OH-gliclazide-glucuronide [periplasm]. 7-beta-OH-gliclazide-glucuronide diffusion extracellular to periplasm, no gene assigned.
- 7-beta-OH-gliclazide-glucuronide [periplasm] + H+ [periplasm] -> 7-beta-OH-gliclazide-glucuronide [cytosol] + H+ [cytosol]. Glucuronate transport in via proton symport (in),7-beta-OH-gliclazide-glucuronide, periplasmatic, no gene assigned.
- 7-beta-OH-gliclazide [cytosol] -> 7-beta-OH-gliclazide [periplasm]. beta-glucuronidase reaction product export,7-beta-OH-gliclazide, periplasmatic, no gene assigned.
- 7-beta-OH-gliclazide [extracellular space] <-> 7-beta-OH-gliclazide [periplasm]. 7-beta-OH-gliclazide diffusion extracellular to periplasm, no gene assigned.
- 7-Dehydrochenodeoxycholate [extracellular space] <-> 7-Dehydrochenodeoxycholate [periplasm]. 7-Dehydrochenodeoxycholate diffusion extracellular to periplasm, no gene assigned.
- 3alpha,12alpha-Dihydroxy-7-oxo-5beta-cholanate [extracellular space] <-> 3alpha,12alpha-Dihydroxy-7-oxo-5beta-cholanate [periplasm]. 3alpha,12alpha-Dihydroxy-7-oxo-5beta-cholanate diffusion extracellular to periplasm, no gene assigned.
- 3alpha,12alpha-Dihydroxy-7-oxo-5beta-cholanate [periplasm] + H+ [periplasm] <-> 3alpha,12alpha-Dihydroxy-7-oxo-5beta-cholanate [cytosol] + H+ [cytosol]. Bile acid transport, 7-Dehydrocholate, periplasmatic, no gene assigned.
- 7-hydroxy-Efavirenz Glucuronide [extracellular space] <-> 7-hydroxy-Efavirenz Glucuronide [periplasm]. 7-hydroxy-Efavirenz Glucuronide diffusion extracellular to periplasm, no gene assigned.
- 7-hydroxy-Efavirenz Glucuronide [periplasm] + H+ [periplasm] -> 7-hydroxy-Efavirenz Glucuronide [cytosol] + H+ [cytosol]. Glucuronate transport in via proton symport 7-hydroxy-Efavirenz Glucuronide, periplasmatic, no gene assigned.
- 7-hydroxy-Efavirenz [cytosol] -> 7-hydroxy-Efavirenz [periplasm]. beta-glucuronidase reaction product export 7-hydroxy-Efavirenz, periplasmatic, no gene assigned.
- 7-hydroxy-Efavirenz [extracellular space] <-> 7-hydroxy-Efavirenz [periplasm]. 7-hydroxy-Efavirenz diffusion extracellular to periplasm, no gene assigned.
- 8,14-Dihydroxyefavirenz Glucuronide [extracellular space] <-> 8,14-Dihydroxyefavirenz Glucuronide [periplasm]. 8,14-Dihydroxyefavirenz Glucuronide diffusion extracellular to periplasm, no gene assigned.
- 8,14-Dihydroxyefavirenz Glucuronide [periplasm] + H+ [periplasm] -> 8,14-Dihydroxyefavirenz Glucuronide [cytosol] + H+ [cytosol]. Glucuronate transport in via proton symport 8 14-Dihydroxyefavirenz Glucuronide, periplasmatic, no gene assigned.
- 8,14-Dihydroxyefavirenz [cytosol] -> 8,14-Dihydroxyefavirenz [periplasm]. beta-glucuronidase reaction product export 8 14-Dihydroxyefavirenz, periplasmatic, no gene assigned.
- 8,14-Dihydroxyefavirenz [extracellular space] <-> 8,14-Dihydroxyefavirenz [periplasm]. 8,14-Dihydroxyefavirenz diffusion extracellular to periplasm, no gene assigned.
- 8-hydroxy-Efavirenz Glucuronide [extracellular space] <-> 8-hydroxy-Efavirenz Glucuronide [periplasm]. 8-hydroxy-Efavirenz Glucuronide diffusion extracellular to periplasm, no gene assigned.
- 8-hydroxy-Efavirenz Glucuronide [periplasm] + H+ [periplasm] -> 8-hydroxy-Efavirenz Glucuronide [cytosol] + H+ [cytosol]. Glucuronate transport in via proton symport 8-hydroxy-Efavirenz Glucuronide, periplasmatic, no gene assigned.
- 8-hydroxy-Efavirenz [cytosol] -> 8-hydroxy-Efavirenz [periplasm]. beta-glucuronidase reaction product export 8-hydroxy-Efavirenz, periplasmatic, no gene assigned.
- 8-hydroxy-Efavirenz [extracellular space] <-> 8-hydroxy-Efavirenz [periplasm]. 8-hydroxy-Efavirenz diffusion extracellular to periplasm, no gene assigned.
- N-Acetyl-5-Aminosalicylic Acid [cytosol] <-> N-Acetyl-5-Aminosalicylic Acid [periplasm]. N-Acetyl-5-Aminosalicylic Acid permease, periplasmatic, no gene assigned.
- N-Acetyl-5-Aminosalicylic Acid [extracellular space] <-> N-Acetyl-5-Aminosalicylic Acid [periplasm]. N-Acetyl-5-Aminosalicylic Acid diffusion extracellular to periplasm, no gene assigned.
- Acetaldehyde [extracellular space] <-> Acetaldehyde [periplasm]. acetaldehyde diffusion extracellular to periplasm, no gene assigned.
- Acetaldehyde [periplasm] <-> Acetaldehyde [cytosol]. Acetaldehyde Reversible Transport, periplasmatic, no gene assigned.
- N-acetyl-D-glucosamine [extracellular space] <-> N-acetyl-D-glucosamine [periplasm]. N-acetyl-D-glucosamine diffusion extracellular to periplasm, no gene assigned.
- N-acetyl-D-glucosamine [periplasm] + Phosphoenolpyruvate [cytosol] -> N-acetyl-D-glucosamine 6-phosphate(2-) [cytosol] + Pyruvate [cytosol]. N-Acetyl-D-glucosamine transport via PEP:Pyr PTS, periplasmatic, no gene assigned.
- N-Acetylisoniazid [cytosol] <-> N-Acetylisoniazid [periplasm]. N-Acetylisoniazid permease, periplasmatic, no gene assigned.
- N-Acetylisoniazid [extracellular space] <-> N-Acetylisoniazid [periplasm]. N-Acetylisoniazid diffusion extracellular to periplasm, no gene assigned.
- Acetaminophen glucuronide [extracellular space] <-> Acetaminophen glucuronide [periplasm]. Acetaminophen glucuronide diffusion extracellular to periplasm, no gene assigned.
- Acetaminophen glucuronide [periplasm] + H+ [periplasm] -> Acetaminophen glucuronide [cytosol] + H+ [cytosol]. Glucuronate transport in via proton symport Acetaminophen glucuronide, periplasmatic, no gene assigned.
- Acetaminophen Glucuronide [extracellular space] <-> Acetaminophen Glucuronide [periplasm]. Acetaminophen Glucuronide diffusion extracellular to periplasm, no gene assigned.
- Acetaminophen Glucuronide [periplasm] + H+ [periplasm] -> Acetaminophen Glucuronide [cytosol] + H+ [cytosol]. Glucuronate transport in via proton symport Acetaminophen Glucuronide, periplasmatic, no gene assigned.
- acetaminophen/ paracetamol [cytosol] -> acetaminophen/ paracetamol [periplasm]. beta-glucuronidase reaction product export Acetaminophen, periplasmatic, no gene assigned.
- acetaminophen/ paracetamol [extracellular space] <-> acetaminophen/ paracetamol [periplasm]. acetaminophen/ paracetamol diffusion extracellular to periplasm, no gene assigned.
- Acetyl 4-Aminobenzoylglycine Glucuronide [extracellular space] <-> Acetyl 4-Aminobenzoylglycine Glucuronide [periplasm]. Acetyl 4-Aminobenzoylglycine Glucuronide diffusion extracellular to periplasm, no gene assigned.
- Acetyl 4-Aminobenzoylglycine Glucuronide [periplasm] + H+ [periplasm] -> Acetyl 4-Aminobenzoylglycine Glucuronide [cytosol] + H+ [cytosol]. Glucuronate transport in via proton symport Acetyl 4-Aminobenzoylglycine Glucuronide, periplasmatic, no gene assigned.
- Acetyl 4-Aminobenzoylglycine [cytosol] -> Acetyl 4-Aminobenzoylglycine [periplasm]. beta-glucuronidase reaction product export Acetyl 4-Aminobenzoylglycine, periplasmatic, no gene assigned.
- Acetyl 4-Aminobenzoylglycine [extracellular space] <-> Acetyl 4-Aminobenzoylglycine [periplasm]. Acetyl 4-Aminobenzoylglycine diffusion extracellular to periplasm, no gene assigned.
- Acetate [extracellular space] <-> Acetate [periplasm]. acetate diffusion extracellular to periplasm, no gene assigned.
- Acetate [periplasm] <-> Acetate [cytosol]. acetate transporter, periplasmatic, no gene assigned.
- Adenosine [extracellular space] <-> Adenosine [periplasm]. Adenosine diffusion extracellular to periplasm, no gene assigned.
- Adenosine [periplasm] + H+ [periplasm] <-> Adenosine [cytosol] + H+ [cytosol]. Adenosine Transport Cnt3, periplasmatic, no gene assigned.
- Adenosylcobalamin [extracellular space] <-> Adenosylcobalamin [periplasm]. Adenosylcobalamin diffusion extracellular to periplasm, no gene assigned.
- Adenosylcobalamin [periplasm] + ATP [cytosol] + H2O [cytosol] -> Adenosylcobalamin [cytosol] + ADP [cytosol] + H+ [cytosol] + phosphate [cytosol]. Adenosylcobalamin transport via ABC system, periplasmatic, no gene assigned.
- Adenosylcobalamin [cytosol] -> Adenosylcobalamin [periplasm]. Release of B12 by SIMPle Diffusion, periplasmatic, no gene assigned.
- 2-Oxoglutarate [extracellular space] <-> 2-Oxoglutarate [periplasm]. 2-Oxoglutarate diffusion extracellular to periplasm, no gene assigned.
- 2-Oxoglutarate [periplasm] + H+ [periplasm] <-> 2-Oxoglutarate [cytosol] + H+ [cytosol]. 2-oxoglutarate reversible transport via symport, periplasmatic, no gene assigned.
- L-alanyl-L-aspartate [extracellular space] <-> L-alanyl-L-aspartate [periplasm]. L-alanyl-L-aspartate diffusion extracellular to periplasm, no gene assigned.